Organism: Rattus norvegicus
Category: Metabolite Pathway / Metabolic

Summary
A triglyceride (TG, triacylglycerol, TAG, or triacylglyceride) is an ester derived from glycerol and three fatty acids. Triglycerides are the main constituents of body fat in humans and other animals, as well as vegetable fat. They are also present in the blood to enable the bidirectional transference of adipose fat and blood glucose from the liver, and are a major component of human skin oils (Wikipedia). De novo biosynthesis of triglycerides is also known as the phosphatidic acid pathway, and it is mainly associated with the liver and adipose tissue. All membrane-localized enzymes are coloured dark green in the image. First, dihydroxyacetone phosphate (or glycerone phosphate) from glycolysis is used by the cytosolic enzyme glycerol-3-phosphate dehydrogenase [NAD(+)] to synthesize sn-glycerol 3-phosphate. Second, the mitochondrial outer membrane enzyme glycerol-3-phosphate acyltransferase esterifies an acyl-group to the sn-1 position of sn-glycerol 3-phosphate to form 1-acyl-sn-glycerol 3-phosphate (lysophosphatidic acid or LPA). The next three steps are localized to the endoplasmic reticulum membrane. The enzyme 1-acyl-sn-glycerol-3-phosphate acyltransferase converts LPA into phosphatidic acid (1,2-diacyl-sn-glycerol 3-phosphate) by esterifying an acyl-group to the sn-2 position of the glycerol backbone. Next, magnesium-dependent phosphatidate phosphatase catalyzes the conversion of phosphatidic acid into diacylglycerol. Last, the enzyme diacylglycerol O-acyltransferase synthesizes triacylglycerol from diacylglycerol and a fatty acyl-CoA.

Proteins
Glycerol-3-phosphate dehydrogenase [NAD(+)] (Gpd1l, D3ZAP9); Glycerol-3-phosphate acyltransferase 2, mitochondrial (Gpat2, D3ZI76); 1-acylglycerol-3-phosphate O-acyltransferase 1; Lipin 2; Diacylglycerol O-acyltransferase 1 (Dgat1, Q9ERM3)

Metabolites
Coenzyme A; DG(18:1(11Z)/20:3(8Z,11Z,14Z)/0:0); Dihomo-gamma-Linolenoyl-CoA; Dihydroxyacetone phosphate; Erucoyl-CoA; Glycerol 3-phosphate; Hydrogen Ion; LPA(18:1(11Z)/0:0); NAD; NADH; PA(18:1(11Z)/20:3(8Z,11Z,14Z)); Phosphate; TG(18:1(11Z)/20:3(8Z,11Z,14Z)/22:1(13Z)); Water; cis-Vaccenoyl-CoA

Reactions
1. NADH + Dihydroxyacetone phosphate + Hydrogen Ion => NAD + Glycerol 3-phosphate; enzyme: Glycerol-3-phosphate dehydrogenase [NAD(+)], cytoplasmic (Gpd1l)
2. Glycerol 3-phosphate + cis-Vaccenoyl-CoA => Coenzyme A + LPA(18:1(11Z)/0:0); enzyme: Glycerol-3-phosphate acyltransferase 2, mitochondrial (Gpat2)
3. Transport: LPA(18:1(11Z)/0:0) [Mitochondrial Outer Membrane] => LPA(18:1(11Z)/0:0) [Endoplasmic Reticulum Membrane]
4. Dihomo-gamma-Linolenoyl-CoA + LPA(18:1(11Z)/0:0) => Coenzyme A + PA(18:1(11Z)/20:3(8Z,11Z,14Z)); enzyme: 1-acylglycerol-3-phosphate O-acyltransferase 1
5. Water + PA(18:1(11Z)/20:3(8Z,11Z,14Z)) => DG(18:1(11Z)/20:3(8Z,11Z,14Z)/0:0) + Phosphate; enzyme: Lipin 2
6. DG(18:1(11Z)/20:3(8Z,11Z,14Z)/0:0) + Erucoyl-CoA => Coenzyme A + TG(18:1(11Z)/20:3(8Z,11Z,14Z)/22:1(13Z)); enzyme: Diacylglycerol O-acyltransferase (Dgat1)

Linked pathways
Glycolysis via Dihydroxyacetone phosphate

References
PMID 15057822, PMID 22673903

Pathway: De Novo Triacylglycerol Biosynthesis TG(18:1(11Z)/20:3(8Z,11Z,14Z)/22:1(13Z)) (SMP0090309, PW091329)